KBase model GCF_000013985.1: Transport, Inner Membrane
Organism: Sphingopyxis alaskensis RB2256
29 reactions and 17 genes.
The model file names no subsystems; reactions are grouped by the subsystem or pathway that their identifiers have in BiGG, VMH, KEGG or MetaCyc, so a group may be only a fragment of its pathway.

- H2O [cytosol] + ATP [cytosol] + Cbl [extracellular space] -> ADP [cytosol] + Phosphate [cytosol] + H+ [cytosol] + Cbl [cytosol]. Cob(1)alamin transport via ABC system (EC 3.6.3.33), encoded by SALA_RS05050 and SALA_RS05060 and SALA_RS05045 and SALA_RS05055.
- Phosphoenolpyruvate [cytosol] + GLUM [extracellular space] <-> Pyruvate [cytosol] + D-Glucosamine phosphate [cytosol]. D-glucosamine transport via PEP:Pyr PTS, encoded by SALA_RS10940.
- Phosphoenolpyruvate [cytosol] + D-Fructose [extracellular space] <-> Pyruvate [cytosol] + D-fructose-1-phosphate [cytosol]. D-fructose transport via PEP:Pyr PTS, encoded by SALA_RS10940.
- Phosphoenolpyruvate [cytosol] + D-Mannitol [extracellular space] <-> Pyruvate [cytosol] + D-mannitol-1-phosphate [cytosol]. mannitol transport via PEP:Pyr PTS, encoded by SALA_RS10940.
- Phosphoenolpyruvate [cytosol] + Maltose [extracellular space] <-> Pyruvate [cytosol] + maltose-6-phosphate [cytosol]. maltose transport via PEP:Pyr PTS, encoded by SALA_RS10940.
- Phosphoenolpyruvate [cytosol] + Sucrose [extracellular space] <-> Pyruvate [cytosol] + 6-Phosphosucrose [cytosol]. sucrose transport via PEP:Pyr PTS, encoded by SALA_RS10940.
- Phosphoenolpyruvate [cytosol] + Dulcose [extracellular space] <-> Pyruvate [cytosol] + Galactitol 1-phosphate [cytosol]. Galactitol transport via PEP:Pyr PTS, encoded by SALA_RS10940.
- Phosphoenolpyruvate [cytosol] + N-Acetyl-D-glucosamine [extracellular space] <-> Pyruvate [cytosol] + N-Acetyl-D-glucosamine 6-phosphate [cytosol]. N-Acetyl-D-glucosamine transport via PEP:Pyr PTS, encoded by SALA_RS10940.
- Phosphoenolpyruvate [cytosol] + Ursin [extracellular space] <-> Pyruvate [cytosol] + Arbutin-6P [cytosol]. arbutin transport via PEP:Pyr PTS, encoded by SALA_RS10940.
- Phosphoenolpyruvate [cytosol] + Sorbitol [extracellular space] <-> Pyruvate [cytosol] + Sorbitol 6-phosphate [cytosol]. D-sorbitol transport via PEP:Pyr PTS, encoded by SALA_RS10940.
- Phosphoenolpyruvate [cytosol] + D-Mannose [extracellular space] <-> Pyruvate [cytosol] + D-mannose-6-phosphate [cytosol]. D-mannose transport via PEP:Pyr PTS, encoded by SALA_RS10940.
- D-Glucose [extracellular space] + Phosphoenolpyruvate [cytosol] <-> Pyruvate [cytosol] + D-glucose-6-phosphate [cytosol]. D-glucose transport via PEP:Pyr PTS, encoded by SALA_RS10940.
- Phosphoenolpyruvate [cytosol] + TRHL [extracellular space] <-> Pyruvate [cytosol] + Trehalose 6-phosphate [cytosol]. trehalose transport via PEP:Pyr PTS, encoded by SALA_RS10940.
- H2O [cytosol] + ATP [cytosol] + Glycerol-3-phosphate [extracellular space] -> ADP [cytosol] + Phosphate [cytosol] + H+ [cytosol] + Glycerol-3-phosphate [cytosol]. ATP phosphohydrolase (glycerol-3-phosphate-importing) (EC 3.6.3.20, 7.6.2.j), encoded by SALA_RS05165.
- Succinate [extracellular space] + 2 H+ [extracellular space] <-> Succinate [cytosol] + 2 H+ [cytosol]. succinate transport via proton symport (2 H), encoded by SALA_RS07380.
- H2O [cytosol] + ATP [cytosol] + Spermidine [extracellular space] -> ADP [cytosol] + Phosphate [cytosol] + H+ [cytosol] + Spermidine [cytosol]. spermidine transport via ABC system (EC 3.6.3.31), encoded by SALA_RS05625 and SALA_RS05620 and SALA_RS05630.
- H2O [cytosol] + ATP [cytosol] + Putrescine [extracellular space] -> ADP [cytosol] + Phosphate [cytosol] + H+ [cytosol] + Putrescine [cytosol]. putrescine transport via ABC system (EC 3.6.3.31), encoded by SALA_RS05625 and SALA_RS05620 and SALA_RS05630.
- H+ [extracellular space] + Glucuronate [extracellular space] <-> H+ [cytosol] + Glucuronate [cytosol]. D-glucuronate transport via proton symport, reversible (EC 2.A.1.14.-), encoded by SALA_RS15490.
- H2O [cytosol] + ATP [cytosol] + L-Arabinose [extracellular space] -> ADP [cytosol] + Phosphate [cytosol] + H+ [cytosol] + L-Arabinose [cytosol]. L-arabinose transport via ABC system, encoded by SALA_RS03760 and SALA_RS03765 and SALA_RS05150 and SALA_RS05145.
- H2O [cytosol] + ATP [cytosol] + Amylotriose [extracellular space] -> ADP [cytosol] + Phosphate [cytosol] + H+ [cytosol] + Amylotriose [cytosol]. ATP phosphohydrolase (disaccharide-importing) (EC 3.6.3.18), encoded by SALA_RS03770.
- H+ [extracellular space] + D-Galacturonate [extracellular space] <-> H+ [cytosol] + D-Galacturonate [cytosol]. D-galacturonate transport via proton symport, reversible (EC 2.A.1.14.-), encoded by SALA_RS15490.
- H+ [extracellular space] + Galactose [extracellular space] <-> H+ [cytosol] + Galactose [cytosol]. D-galactose transport in via proton symport, encoded by SALA_RS07075.
- 2 H+ [extracellular space] + Fumarate [extracellular space] <-> 2 H+ [cytosol] + Fumarate [cytosol]. Fumarate transport via proton symport (2 H), encoded by SALA_RS07380.
- H2O [cytosol] + ATP [cytosol] + Maltose [extracellular space] -> ADP [cytosol] + Phosphate [cytosol] + H+ [cytosol] + Maltose [cytosol]. Maltose-ABC transport (EC 3.6.3.18, 3.6.3.19, 3.A.1.1.-), encoded by SALA_RS03770 or (SALA_RS03760 and SALA_RS03765 and SALA_RS05150 and SALA_RS05145).
- 2 H+ [extracellular space] + L-Malate [extracellular space] <-> 2 H+ [cytosol] + L-Malate [cytosol]. Malate transport via proton symport (2 H), encoded by SALA_RS07380.
- H2O [cytosol] + ATP [cytosol] + Maltohexaose [extracellular space] -> ADP [cytosol] + Phosphate [cytosol] + H+ [cytosol] + Maltohexaose [cytosol]. maltohexaose transport via ABC system, encoded by SALA_RS03770.
- L-Aspartate [extracellular space] + 2 H+ [extracellular space] <-> L-Aspartate [cytosol] + 2 H+ [cytosol]. Aspartate transport via proton symport (2 H), encoded by SALA_RS07380.
- H2O [cytosol] + ATP [cytosol] + D-Glucose [extracellular space] -> ADP [cytosol] + Phosphate [cytosol] + D-Glucose [cytosol] + H+ [cytosol]. D-Glucose-ABC transport (EC 7.5.2.-), encoded by SALA_RS03760 and SALA_RS03765 and SALA_RS05150 and SALA_RS05145.
- Mn2+ [extracellular space] + H+ [extracellular space] -> Mn2+ [cytosol] + H+ [cytosol]. manganese transport in via proton symport (EC 2.A.55.-.-), no gene assigned.

Genes: SALA_RS05050, SALA_RS05060, SALA_RS05045, SALA_RS05055, SALA_RS10940, SALA_RS05165, SALA_RS07380, SALA_RS05625, SALA_RS05620, SALA_RS05630, SALA_RS15490, SALA_RS03760, SALA_RS03765, SALA_RS05150, SALA_RS05145, SALA_RS03770, SALA_RS07075